One subsystem of Mada85 (Talon-Jost/SynCom), a genome-scale metabolic model of an organism or community that the file does not name: 13 reactions and 6 genes.

1. ATP:NAD+ 2'-phosphotransferase, EC 2.7.1.23
   ATP + NAD -> H+ + ADP + NADP  (cytosol)
   Genes: gnl_DSMZ_unitig_0_quiver_consensus_1879751_1878864
   KEGG R00104; MetaNetX MNXR101882

2. Glycerone phosphate phosphohydrolase (alkaline optimum), EC 3.1.3.1
   H2O + Glycerone-phosphate -> Phosphate + Glycerone  (cytosol)
   Genes: gnl_DSMZ_unitig_0_quiver_consensus_1934338_1933238 or gnl_DSMZ_unitig_0_quiver_consensus_2025921_2024389 or gnl_DSMZ_unitig_0_quiver_consensus_2923388_2924977
   KEGG R01010; MetaNetX MNXR95764

3. thiamin monophosphate phosphohydrolase, EC 3.1.3.1
   H2O + Thiamine phosphate -> Phosphate + Thiamin  (cytosol)
   Genes: gnl_DSMZ_unitig_0_quiver_consensus_1934338_1933238 or gnl_DSMZ_unitig_0_quiver_consensus_2025921_2024389 or gnl_DSMZ_unitig_0_quiver_consensus_2923388_2924977
   KEGG R02135; MetaNetX MNXR104823

4. 4-Nitrophenyl phosphate phosphohydrolase, EC 3.1.3.1
   H2O + 4-Nitrophenyl phosphate -> Phosphate + PNP  (cytosol)
   Genes: gnl_DSMZ_unitig_0_quiver_consensus_1934338_1933238 or gnl_DSMZ_unitig_0_quiver_consensus_2025921_2024389 or gnl_DSMZ_unitig_0_quiver_consensus_2923388_2924977
   KEGG R03024; MetaNetX MNXR107896

5. 2-Amino-4-hydroxy-6-(erythro-1,2,3-trihydroxypropyl) dihydropteridine triphosphate phosphohydrolase (alkaline optimum), EC 3.1.3.1
   3 H2O + 7,8-Dihydroneopterin 3'-triphosphate -> 3 Phosphate + 2 H+ + Dihydroneopterin  (cytosol)
   Genes: gnl_DSMZ_unitig_0_quiver_consensus_1934338_1933238 or gnl_DSMZ_unitig_0_quiver_consensus_2025921_2024389 or gnl_DSMZ_unitig_0_quiver_consensus_2923388_2924977
   MetaNetX MNXR95665

6. NAD(P) transhydrogenase (periplasm), EC 7.1.1.1, 1.6.1.5
   NADH [cytosol] + NADP [cytosol] + 2 H+ [extracellular space] -> 2 H+ [cytosol] + NAD [cytosol] + NADPH [cytosol]
   Genes: gnl_DSMZ_unitig_0_quiver_consensus_2828354_2826921 and gnl_DSMZ_unitig_0_quiver_consensus_2829932_2826924

7. NAD kinase (GTP), EC 2.7.1.23
   NAD + GTP -> H+ + NADP + GDP  (cytosol)
   Genes: gnl_DSMZ_unitig_0_quiver_consensus_1879751_1878864

8. NAD kinase (dATP), EC 2.7.1.23
   NAD + dATP -> H+ + NADP + dADP  (cytosol)
   Genes: gnl_DSMZ_unitig_0_quiver_consensus_1879751_1878864

9. NAD kinase (dGTP), EC 2.7.1.23
   NAD + dGTP -> H+ + NADP + dGDP  (cytosol)
   Genes: gnl_DSMZ_unitig_0_quiver_consensus_1879751_1878864

10. NAD kinase (dCTP), EC 2.7.1.23
   NAD + dCTP -> H+ + NADP + dCDP  (cytosol)
   Genes: gnl_DSMZ_unitig_0_quiver_consensus_1879751_1878864

11. NAD kinase (dTTP), EC 2.7.1.23
   NAD + TTP -> H+ + NADP + dTDP  (cytosol)
   Genes: gnl_DSMZ_unitig_0_quiver_consensus_1879751_1878864

12. alkaline phosphatase, EC 3.1.3.1
   H2O + ethylphosphate -> Phosphate + Ethanol  (cytosol)
   Genes: gnl_DSMZ_unitig_0_quiver_consensus_1934338_1933238 or gnl_DSMZ_unitig_0_quiver_consensus_2025921_2024389 or gnl_DSMZ_unitig_0_quiver_consensus_2923388_2924977

13. TRANS-RXN0-277.cp, EC 7.1.1.1, 1.6.1.5
   NADH [cytosol] + NADP [cytosol] + H+ [extracellular space] -> H+ [cytosol] + NAD [cytosol] + NADPH [cytosol]
   Genes: gnl_DSMZ_unitig_0_quiver_consensus_2828354_2826921 and gnl_DSMZ_unitig_0_quiver_consensus_2829932_2826924

Subsystem: NAD phosphorylation and dephosphorylation